Organism: Homo sapiens
Category: Metabolite Pathway / Metabolic

Description:
A triglyceride (TG, triacylglycerol, TAG, or triacylglyceride) is an ester derived from glycerol and three fatty acids. Triglycerides are the main constituents of body fat in humans and other animals, as well as vegetable fat. They are also present in the blood to enable the bidirectional transference of adipose fat and blood glucose from the liver, and are a major component of human skin oils. (Wikipedia) De novo biosynthesis of triglycerides is also known as the phosphatidic acid pathway, and it is mainly associated with the liver and adipose tissue. All membrane-localized enzymes are coloured dark green in the image. First, dihydroxyacetone phosphate (or glycerone phosphate) from glycolysis is used by the cytosolic enzyme glycerol-3-phosphate dehydrogenase [NAD(+)] to synthesize sn-glycerol 3-phosphate. Second, the mitochondrial outer membrane enzyme glycerol-3-phosphate acyltransferase esterifies an acyl-group to the sn-1 position of sn-glycerol 3-phosphate to form 1-acyl-sn-glycerol 3-phosphate (lysophosphatidic acid or LPA). The next three steps are localized to the endoplasmic reticulum membrane. The enzyme 1-acyl-sn-glycerol-3-phosphate acyltransferase converts LPA into phosphatidic acid (1,2-diacyl-sn-glycerol 3-phosphate) by esterifying an acyl-group to the sn-2 position of the glycerol backbone. Next, magnesium-dependent phosphatidate phosphatase catalyzes the conversion of phosphatidic acid into diacylglycerol. Last, the enzyme diacylglycerol O-acyltransferase synthesizes triacylglycerol from diacylglycerol and a fatty acyl-CoA.

Reactions and transport:
1. NADH + Dihydroxyacetone phosphate + Hydrogen Ion => NAD + Glycerol 3-phosphate; catalyst: Glycerol-3-phosphate dehydrogenase [NAD(+)], cytoplasmic (GPD1)
2. Pentadecanoyl-CoA + Glycerol 3-phosphate => Coenzyme A + LPA(15:0/0:0); catalyst: Glycerol-3-phosphate acyltransferase 1, mitochondrial (GPAM)
3. LPA(15:0/0:0) + Palmitoleyl-CoA => Coenzyme A + PA(15:0/16:1(9Z)); catalyst: 1-acyl-sn-glycerol-3-phosphate acyltransferase alpha (AGPAT1)
4. Water + PA(15:0/16:1(9Z)) => DG(15:0/16:1(9Z)/0:0) + Phosphate; catalyst: Phosphatidate phosphatase LPIN1 (LPIN1)
5. Linoleoyl-CoA + DG(15:0/16:1(9Z)/0:0) => Coenzyme A + TG(15:0/16:1(9Z)/18:2(9Z,12Z)); catalyst: Diacylglycerol O-acyltransferase 1 (DGAT1)

Linked pathways:
Glycolysis via Dihydroxyacetone phosphate

Proteins:
Glycerol-3-phosphate acyltransferase 1, mitochondrial (GPAM, Q9HCL2); Glycerol-3-phosphate dehydrogenase [NAD(+)], cytoplasmic (GPD1, P21695); 1-acyl-sn-glycerol-3-phosphate acyltransferase alpha (AGPAT1, Q99943); Diacylglycerol O-acyltransferase 1 (DGAT1, O75907); Phosphatidate phosphatase LPIN1 (LPIN1, Q14693)

Metabolites:
Coenzyme A; DG(15:0/16:1(9Z)/0:0); Dihydroxyacetone phosphate; Glycerol 3-phosphate; Hydrogen Ion; LPA(15:0/0:0); Linoleoyl-CoA; NAD; NADH; PA(15:0/16:1(9Z)); Palmitoleyl-CoA; Pentadecanoyl-CoA; Phosphate; TG(15:0/16:1(9Z)/18:2(9Z,12Z)); Water

References:
PMID 18238778, PMID 21873652, PMID 16214399, PMID 8944226, PMID 24549054, PMID 7772607, PMID 14702039, PMID 17974005

Pathway: De Novo Triacylglycerol Biosynthesis TG(15:0/16:1(9Z)/18:2(9Z,12Z)) (SMP0017141, PW018016)